AGORA2 Staphylococcus aureus subsp aureus CIGC93: Glutamate metabolism
Organism: Staphylococcus aureus subsp aureus CIGC93
7 reactions and 8 genes.

1. 1-pyrroline-5-carboxylate dehydrogenase, EC 1.5.1.12
   1-Pyrroline-5-carboxylate + 2 H2O + NAD+ => L-glutamate + H+ + NADH  (cytosol)
   Genes: DH42_RS04225

2. Glutamine Synthetase, EC 6.3.1.2
   ATP + L-glutamate + Ammonium => ADP + L-glutamine + H+ + phosphate  (cytosol)
   Genes: 931460.3.1353_18.peg

3. L-Glutamate:NADP+ oxidoreductase (transaminating), EC 1.4.1.13
   2 L-glutamate + NADP+ <=> 2-Oxoglutarate + L-glutamine + H+ + NADPH  (cytosol)
   Genes: DH42_RS06885 and DH42_RS06890

4. D-alanine transaminase, EC 2.6.1.21
   2-Oxoglutarate + D-alanine <=> D-Glutamate + Pyruvate  (cytosol)
   Genes: DH42_RS12730

5. glutamate racemase, EC 5.1.1.3
   D-Glutamate <=> L-glutamate  (cytosol)
   Genes: 931460.3.1190.peg

6. glutamate synthase (NADH2), EC 1.4.1.13
   2-Oxoglutarate + L-glutamine + H+ + NADH => 2 L-glutamate + NAD+  (cytosol)
   Genes: 931460.3.600_1.peg or 931460.3.601_2.peg

7. 1-pyrroline-5-carboxylate dehydrogenase, EC 1.5.1.12
   L-Glutamate 5-semialdehyde + H2O + NAD+ => L-glutamate + 2 H+ + NADH  (cytosol)
   Genes: DH42_RS04225

Genes: DH42_RS12730, 931460.3.1353_18.peg, DH42_RS06885, DH42_RS06890, 931460.3.1190.peg, 931460.3.600_1.peg, 931460.3.601_2.peg, DH42_RS04225